Organism: Bos taurus
Category: Metabolite Pathway / Metabolic
Propagated by homology from SMP0026332

## Reactions among these elements
1. Dihydroxyacetone phosphate + NADH => Glycerol 3-phosphate + NAD; enzyme: Glycerol-3-phosphate dehydrogenase [NAD(+)], cytoplasmic (GPD1)
2. Heneicosanoyl-CoA + Glycerol 3-phosphate => Coenzyme A + LysoPA(21:0/0:0); enzyme: Glycerol-3-phosphate acyltransferase (GNPAT)
3. LysoPA(21:0/0:0) + Lauroyl-CoA => Coenzyme A + PA(21:0/12:0); enzyme: 1-Acyl-sn-glycerol-3-phosphate acyltransferase (AGPAT1)
4. PA(21:0/12:0) + Water => DG(21:0/12:0/0:0) + Phosphate; enzyme: Phosphatidate phosphatase
5. DG(21:0/12:0/0:0) + Octanoyl-CoA => TG(21:0/12:0/8:0) + Coenzyme A; enzyme: Diacylglycerol O-acyltransferase

## Proteins
Glycerol-3-phosphate dehydrogenase [NAD(+)], cytoplasmic (GPD1, Q5EA88)

## Metabolites
Coenzyme A; DG(21:0/12:0/0:0); Dihydroxyacetone phosphate; Glycerol 3-phosphate; Heneicosanoyl-CoA; Hydrogen Ion; Lauroyl-CoA; LysoPA(21:0/0:0); NAD; NADH; Octanoyl-CoA; PA(21:0/12:0); Phosphate; TG(21:0/12:0/8:0); Water

## Description
A triglyceride (TG, triacylglycerol, TAG, or triacylglyceride) is an ester derived from glycerol and three fatty acids. Triglycerides are the main constituents of body fat in humans and other animals, as well as vegetable fat. They are also present in the blood to enable the bidirectional transference of adipose fat and blood glucose from the liver, and are a major component of human skin oils. (Wikipedia) De novo biosynthesis of triglycerides is also known as the phosphatidic acid pathway, and it is mainly associated with the liver and adipose tissue. All membrane-localized enzymes are coloured dark green in the image. First, dihydroxyacetone phosphate (or glycerone phosphate) from glycolysis is used by the cytosolic enzyme glycerol-3-phosphate dehydrogenase [NAD(+)] to synthesize sn-glycerol 3-phosphate. Second, the mitochondrial outer membrane enzyme glycerol-3-phosphate acyltransferase esterifies an acyl-group to the sn-1 position of sn-glycerol 3-phosphate to form 1-acyl-sn-glycerol 3-phosphate (lysophosphatidic acid or LPA). The next three steps are localized to the endoplasmic reticulum membrane. The enzyme 1-acyl-sn-glycerol-3-phosphate acyltransferase converts LPA into phosphatidic acid (1,2-diacyl-sn-glycerol 3-phosphate) by esterifying an acyl-group to the sn-2 position of the glycerol backbone. Next, magnesium-dependent phosphatidate phosphatase catalyzes the conversion of phosphatidic acid into diacylglycerol. Last, the enzyme diacylglycerol O-acyltransferase synthesizes triacylglycerol from diacylglycerol and a fatty acyl-CoA.

## References
PMID 16305752, PMID 16276094, PMID 11860120, PMID 19393038, PMID 11827942, PMID 12077321

Pathway: De Novo Triacylglycerol Biosynthesis TG(21:0/12:0/8:0) (SMP0158318, PW159987)